Limonene and pinene degradation in Pseudomonas putida KT2440
Subsystem of RA6 (SystemsBioinformatics/pub-data), a genome-scale metabolic model of Pseudomonas putida KT2440. It holds 9 reactions and 10 genes.

- H2O + NAD+ + Perillyl aldehyde → NADH + H+ + Perillic acid in the system. Aldehyde:NAD+ oxidoreductase (EC 1.2.1.3), encoded by PP_2487 or PP_3646 or PP_1948 or PP_5372 or PP_2694 or PP_5120 or PP_5258.
- H2O + (4R,7R)-4-Isopropenyl-7-methyl-2-oxo-oxepanone → (3R)-6-Hydroxy-3-isopropenyl-heptanoate in the system. monoterpene epsilon-lactone hydrolase (EC 3.1.1.83), encoded by PP_4218 or PP_3812.
- H2O + (3S,6R)-6-Isopropenyl-3-methyl-2-oxo-oxepanone → (5R)-6-Hydroxy-5-isopropenyl-2-methylhexanoate in the system. isopropenylmethyloxepan-2-one lactonohydrolase (EC 3.1.1.83), encoded by PP_4218 or PP_3812.
- H2O + (4S,7R)-4-Isopropenyl-7-methyl-2-oxo-oxepanone → (3S)-6-Hydroxy-3-isopropenyl-heptanoate in the system. 4-isopropenyl-7-methyloxepan-2-one lactonohydrolase (EC 3.1.1.83), encoded by PP_4218 or PP_3812.
- H2O + (3S,6S)-6-Isopropenyl-3-methyl-2-oxo-oxepanone → (5S)-6-Hydroxy-5-isopropenyl-2-methylhexanoate in the system. monoterpene epsilon-lactone hydrolase (EC 3.1.1.83), encoded by PP_4218 or PP_3812.
- NADH + Oxygen + H+ + d-Limonene → H2O + NAD+ + Limonene-1,2-epoxide in the system. limonene 1,2-monooxygenase (EC 1.14.13.107), encoded by PP_3644.
- NADH + Oxygen + H+ + (-)-Limonene → H2O + NAD+ + (4S)-Limonene-1,2-epoxide in the system. (S)-limonene,NADH:oxygen oxidoreductase (EC 1.14.13.107), encoded by PP_3644.
- NADPH + Oxygen + H+ + (-)-Limonene → H2O + NADP+ + (4S)-Limonene-1,2-epoxide in the system. (S)-limonene,NADPH:oxygen oxidoreductase (EC 1.14.13.107), encoded by PP_3644.
- NADPH + Oxygen + H+ + d-Limonene → H2O + NADP+ + Limonene-1,2-epoxide in the system. limonene,NADPH:oxygen oxidoreductase (EC 1.14.13.107), encoded by PP_3644.